Inositol phosphate metabolism in an organism or community that the file does not name
Subsystem of Salmonella_SEED_model (hariszaf/Salmonella-infantis-GEM), a genome-scale metabolic model of an organism or community that the file does not name. It holds 11 reactions and 10 genes.
The model file names no subsystems; reactions are grouped by the subsystem or pathway that their identifiers have in BiGG, VMH, KEGG or MetaCyc, so a group may be only a fragment of its pathway.

reaction | equation | compartment | EC | gene rule | PMID
rxn00881_c0: 1D myo Inositol 1 phosphate phosphohydrolase | H2O + Inositol 1-phosphate -> Phosphate + L-Inositol | cytosol_0 | 3.1.3.25 | fig|6666666.963724.peg.823 | -
rxn07230_c0: 1-phosphatidyl-1D-myo-inositol-3,4-bisphosphate 4-phosphohydrolase | H2O + 1-Phosphatidyl-1D-myo-inositol 3,4-bisphosphate <-> Phosphate + H+ + 1-Phosphatidyl-1D-myo-inositol 3-phosphate | cytosol_0 | 3.1.3.66 | fig|6666666.963724.peg.2996 | -
rxn03035_c0: D-myo-Inositol-3,4-bisphosphate 4-phosphohydrolase | H2O + Inositol 3,4-bisphosphate <-> Phosphate + 2 H+ + Inositol 3-phosphate | cytosol_0 | 3.1.3.66 | fig|6666666.963724.peg.2996 | -
rxn02418_c0: myo inositol hexakisphosphate 4 phosphohydrolase | H2O + Phytate <-> Phosphate + H+ + Inositol 1,2,3,5,6-pentakisphosphate | cytosol_0 | 3.1.3.26, 3.1.3.62 | fig|6666666.963724.peg.3525 or fig|6666666.963724.peg.3526 or fig|6666666.963724.peg.2154 | -
rxn00882_c0: 1D myo Inositol 4 phosphate phosphohydrolase | H2O + Inositol 4-phosphate -> Phosphate + L-Inositol | cytosol_0 | 3.1.3.25 | fig|6666666.963724.peg.823 | -
rxn02460_c0: ATP:1D-myo-inositol-1,4,5-trisphosphate 3-phosphotransferase | ATP + Ins(1,4,5)P3 <-> ADP + Inositol 1,3,4,5-tetrakisphosphate | cytosol_0 | 2.7.1.127 | fig|6666666.963724.peg.1896 | -
rxn02458_c0: D-myo-Inositol 1,3,4,5-tetrakisphosphate 5-phosphohydrolase | H2O + Inositol 1,3,4,5-tetrakisphosphate <-> Phosphate + H+ + Inositol 1,3,4-trisphosphate | cytosol_0 | 3.1.3.56 | fig|6666666.963724.peg.2998 | -
rxn02007_c0: 2,4,6/3,5-Pentahydroxycyclohexanone hydro-lyase | 2-Inosose -> H2O + DKDI | cytosol_0 | 4.2.1.44 | fig|6666666.963724.peg.4786 | -
rxn12147_c0: 3D 3 54 Trihydroxycyclohexane 1 2 dione acylhydrolase decyclizing | H2O + DKDI -> H+ + 5-Deoxy glucuronic acid | cytosol_0 | 3.7.1.-, 3.7.1.22 | fig|6666666.963724.peg.4520 | -
rxn12146_c0: 5 Deoxy glucuranate isomerase | 5-Deoxy glucuronic acid <-> DKH | cytosol_0 | 5.3.1.- | fig|6666666.963724.peg.4782 | -
rxn02435_c0: D-myo-Inositol-1,4,5-trisphosphate 5-phosphohydrolase | H2O + Ins(1,4,5)P3 <-> Phosphate + H+ + Inositol 1,4-bisphosphate | cytosol_0 | 3.1.3.56, 3.1.3.56- | fig|6666666.963724.peg.2998 | -